filtered-Reactions.tbl (DriesClose/Validation-PaRMMoSaHN): ISOBILE-BIOSYN
Organism: an organism or community that the file does not name
4 reactions and 2 genes.

- NAD + Lithocholate <-> H+ + NADH + 3-Oxo-5beta-cholanate in the cytosol. 3alpha-Hydroxy-5beta-cholanate:NAD+ oxidoreductase (EC 1.1.1.52), encoded by KMAKEL_15475 or KMAKEL_20910. KEGG R04139; MetaNetX MNXR108682.
- NADP + Lithocholate <-> H+ + NADPH + 3-Oxo-5beta-cholanate in the cytosol. lithocholate dehydrogenase (EC 1.1.1.392), encoded by KMAKEL_15475 or KMAKEL_20910.
- NADP + Deoxycholate <-> H+ + NADPH + (5beta,12alpha)-12-hydroxy-3-oxocholan-24-oate in the cytosol. 3alpha-hydroxycholanate dehydrogenase (NADP+) utilizing DCA (EC 1.1.1.392), encoded by KMAKEL_15475 or KMAKEL_20910.
- NAD + Deoxycholate <-> H+ + NADH + (5beta,12alpha)-12-hydroxy-3-oxocholan-24-oate in the cytosol. 3alpha-hydroxycholanate dehydrogenase (NAD+) utilizing DCA, encoded by KMAKEL_15475 or KMAKEL_20910.

Genes: KMAKEL_15475, KMAKEL_20910